Arginine and proline metabolism in Bradyrhizobium japonicum USDA 6
Subsystem of KBase model GCF_000284375.1, a genome-scale metabolic model of Bradyrhizobium japonicum USDA 6. It holds 26 reactions and 36 genes.
The model file names no subsystems; reactions are grouped by the subsystem or pathway that their identifiers have in BiGG, VMH, KEGG or MetaCyc, so a group may be only a fragment of its pathway.

1. 1-Pyrroline-4-hydroxy-2-carboxylate aminohydrolase (decyclizing), EC 3.5.4.22
   NH3 + 2,5-Dioxopentanoate => H2O + H+ + 1-Pyrroline-4-hydroxy-2-carboxylate  (cytosol)
   Genes: BJ6T_RS25795

2. D-Proline:oxygen oxidoreductase (deaminating), EC 1.4.3.3
   O2 + D-Proline => H2O2 + H+ + 1-Pyrroline-2-carboxylate  (cytosol)
   Genes: BJ6T_RS38035

3. N2-Acetyl-L-ornithine:2-oxoglutarate aminotransferase, EC 2.6.1.11
   2-Oxoglutarate + N-Acetylornithine <=> L-Glutamate + 2-Acetamido-5-oxopentanoate  (cytosol)
   Genes: BJ6T_RS05485 and BJ6T_RS24555

4. ATP:L-glutamate 5-phosphotransferase, EC 2.7.2.11
   ATP + L-Glutamate <=> ADP + L-Glutamyl 5-phosphate  (cytosol)
   Genes: BJ6T_RS01875

5. L-glutamate-5-semialdehyde:NADP+ 5-oxidoreductase (phosphorylating), EC 1.2.1.41
   NADPH + H+ + L-Glutamyl 5-phosphate => NADP + Phosphate + L-Glutamate5-semialdehyde  (cytosol)
   Genes: BJ6T_RS01880

6. L-glutamate 5-semialdehyde dehydratase (spontaneous)
   L-Glutamate5-semialdehyde => H2O + H+ + 1-Pyrroline-5-carboxylate  (cytosol)

7. Proline dehydrogenase, EC 1.5.99.8
   FAD + L-Proline <=> FADH2 + 1-Pyrroline-5-carboxylate  (cytosol)
   Genes: BJ6T_RS10260

8. L-Proline:NADP+ 5-oxidoreductase, EC 1.5.1.2
   NADP + L-Proline <=> NADPH + 2 H+ + 1-Pyrroline-5-carboxylate  (cytosol)
   Genes: BJ6T_RS08960

9. L-Proline:NAD+ 5-oxidoreductase, EC 1.5.1.2
   NAD + L-Proline <=> NADH + 2 H+ + 1-Pyrroline-5-carboxylate  (cytosol)
   Genes: BJ6T_RS08960

10. L-Ornithine:2-oxo-acid aminotransferase, EC 2.6.1.13
   2-Oxoglutarate + Ornithine <=> L-Glutamate + L-Glutamate5-semialdehyde  (cytosol)
   Genes: BJ6T_RS33285

11. Acetyl-CoA:L-glutamate N-acetyltransferase, EC 2.3.1.1
   Acetyl-CoA + L-Glutamate => CoA + H+ + N-Acetyl-L-glutamate  (cytosol)
   Genes: BJ6T_RS01010

12. N2-Acetyl-L-ornithine:L-glutamate N-acetyltransferase, EC 2.3.1.35
   L-Glutamate + N-Acetylornithine <=> Ornithine + N-Acetyl-L-glutamate  (cytosol)
   Genes: BJ6T_RS01010

13. L-ornithine carboxy-lyase (putrescine-forming), EC 4.1.1.17
   Ornithine + H+ => CO2 + Putrescine  (cytosol)
   Genes: BJ6T_RS31640

14. L-ornithine ammonia-lyase (cyclizing; L-proline-forming), EC 4.3.1.12
   Ornithine => NH3 + L-Proline  (cytosol)
   Genes: BJ6T_RS31655

15. N2-Acetyl-L-ornithine amidohydrolase, EC 3.5.1.14, 3.5.1.16
   H2O + N-Acetylornithine <=> Acetate + Ornithine  (cytosol)
   Genes: BJ6T_RS20980 and BJ6T_RS27115

16. Carbamoyl-phosphate:L-ornithine carbamoyltransferase, EC 2.1.3.3
   Ornithine + Carbamoylphosphate => Phosphate + H+ + Citrulline  (cytosol)
   Genes: BJ6T_RS05490

17. ATP:N-acetyl-L-glutamate 5-phosphotransferase, EC 2.7.2.8
   ATP + N-Acetyl-L-glutamate <=> ADP + n-acetylglutamyl-phosphate  (cytosol)
   Genes: BJ6T_RS05940

18. N-acetyl-L-glutamate-5-semialdehyde:NADP+ 5-oxidoreductase (phosphrylating), EC 1.2.1.38
   NADPH + H+ + n-acetylglutamyl-phosphate => NADP + Phosphate + 2-Acetamido-5-oxopentanoate  (cytosol)
   Genes: BJ6T_RS26190 and BJ6T_RS26195

19. L-Glutamate 5-semialdehyde:NAD+ oxidoreductase, EC 1.2.1.88, 1.5.1.12
   H2O + NAD + L-Glutamate5-semialdehyde => NADH + L-Glutamate + 2 H+  (cytosol)
   Genes: BJ6T_RS10260

20. 4-Guanidinobutanamide amidohydrolase, EC 3.5.1.4
   H2O + 4-Guanidinobutanamide => NH3 + 4-Guanidinobutanoate  (cytosol)
   Genes: BJ6T_RS01035 and BJ6T_RS04835

21. L-Arginine amidinohydrolase, EC 3.5.3.1
   H2O + L-Arginine => Ornithine + Urea  (cytosol)
   Genes: BJ6T_RS17155

22. cis-4-Hydroxy-D-proline:oxygen oxidoreductase (deaminating), EC 1.4.3.3
   O2 + cis-4-Hydroxy-D-proline => H2O2 + H+ + 1-Pyrroline-4-hydroxy-2-carboxylate  (cytosol)
   Genes: BJ6T_RS38035

23. trans-4-Hydroxy-L-proline:(acceptor) oxidoreductase, EC 1.5.-.-
   FAD + trans-4-Hydroxy-L-proline <=> FADH2 + 3-Hydroxy-L-1-pyrroline-5-carboxylate  (cytosol)
   Genes: BJ6T_RS10260

24. 4-Aminobutyraldehyde:NAD+ oxidoreductase, EC 1.2.1.3
   H2O + NADP + 4-Aminobutanal => NADPH + 2 H+ + GABA  (cytosol)
   Genes: BJ6T_RS24330 and BJ6T_RS18955 and BJ6T_RS19745 and BJ6T_RS08230 and BJ6T_RS28655 and BJ6T_RS23715 and BJ6T_RS40900 and BJ6T_RS28310 and BJ6T_RS29235 and BJ6T_RS03735 and BJ6T_RS33440

25. 4-aminobutanal:NAD+ 1-oxidoreductase, EC 1.2.1.-, 1.2.1.19, 1.2.1.3
   H2O + NAD + 4-Aminobutanal => NADH + 2 H+ + GABA  (cytosol)
   Genes: BJ6T_RS24330 and BJ6T_RS18955 and BJ6T_RS19745 and BJ6T_RS08230 and BJ6T_RS28655 and BJ6T_RS23715 and BJ6T_RS40900 and BJ6T_RS29235 and BJ6T_RS28310 and BJ6T_RS03735 and BJ6T_RS33440

26. Urea-1-carboxylate amidohydrolase, EC 3.5.1.54
   H2O + 3 H+ + Allophanate => 2 CO2 + 2 NH3  (cytosol)
   Genes: (BJ6T_RS05195 and BJ6T_RS18715) or (BJ6T_RS24620 and BJ6T_RS24625)